De Novo Triacylglycerol Biosynthesis TG(18:2(9Z,12Z)/20:4(5Z,8Z,11Z,14Z)/22:1(13Z)) (SMP0075537, PW076553)

Organism: Bos taurus
Category: Metabolic

Steps
1. NADH + Dihydroxyacetone phosphate + Hydrogen Ion => NAD + Glycerol 3-phosphate; catalysed by Glycerol-3-phosphate dehydrogenase [NAD(+)], cytoplasmic (GPD1)
2. Linoleoyl-CoA + Glycerol 3-phosphate => Coenzyme A + LPA(18:2(9Z,12Z)/0:0); catalysed by Dihydroxyacetone phosphate acyltransferase (GNPAT)
3. Transport: LPA(18:2(9Z,12Z)/0:0) [Mitochondrial Outer Membrane] => LPA(18:2(9Z,12Z)/0:0) [Endoplasmic Reticulum Membrane]
4. Arachidonyl-CoA + LPA(18:2(9Z,12Z)/0:0) => Coenzyme A + PA(18:2(9Z,12Z)/20:4(5Z,8Z,11Z,14Z)); catalysed by 1-acyl-sn-glycerol-3-phosphate acyltransferase alpha (AGPAT1)
5. Water + PA(18:2(9Z,12Z)/20:4(5Z,8Z,11Z,14Z)) => DG(18:2(9Z,12Z)/20:4(5Z,8Z,11Z,14Z)/0:0) + Phosphate; catalysed by Lipin 1 (LPIN1)
6. DG(18:2(9Z,12Z)/20:4(5Z,8Z,11Z,14Z)/0:0) + Erucoyl-CoA => Coenzyme A + TG(18:2(9Z,12Z)/20:4(5Z,8Z,11Z,14Z)/22:1(13Z)); catalysed by Diacylglycerol O-acyltransferase 1 (DGAT1)

Linked pathways
Glycolysis via Dihydroxyacetone phosphate

Proteins
Glycerol-3-phosphate dehydrogenase [NAD(+)], cytoplasmic (GPD1, Q5EA88); Dihydroxyacetone phosphate acyltransferase (GNPAT, A4IF87); Lipin 1 (LPIN1, E1BPE8); Diacylglycerol O-acyltransferase 1 (DGAT1, Q8MK44); 1-acyl-sn-glycerol-3-phosphate acyltransferase alpha (AGPAT1, Q95JH2)

Metabolites
Arachidonyl-CoA; Coenzyme A; DG(18:2(9Z,12Z)/20:4(5Z,8Z,11Z,14Z)/0:0); Dihydroxyacetone phosphate; Erucoyl-CoA; Glycerol 3-phosphate; Hydrogen Ion; LPA(18:2(9Z,12Z)/0:0); Linoleoyl-CoA; NAD; NADH; PA(18:2(9Z,12Z)/20:4(5Z,8Z,11Z,14Z)); Phosphate; TG(18:2(9Z,12Z)/20:4(5Z,8Z,11Z,14Z)/22:1(13Z)); Water

Description
A triglyceride (TG, triacylglycerol, TAG, or triacylglyceride) is an ester derived from glycerol and three fatty acids. Triglycerides are the main constituents of body fat in humans and other animals, as well as vegetable fat. They are also present in the blood to enable the bidirectional transference of adipose fat and blood glucose from the liver, and are a major component of human skin oils (Wikipedia). De novo biosynthesis of triglycerides is also known as the phosphatidic acid pathway, and it is mainly associated with the liver and adipose tissue. All membrane-localized enzymes are coloured dark green in the image. First, dihydroxyacetone phosphate (or glycerone phosphate) from glycolysis is used by the cytosolic enzyme glycerol-3-phosphate dehydrogenase [NAD(+)] to synthesize sn-glycerol 3-phosphate. Second, the mitochondrial outer membrane enzyme glycerol-3-phosphate acyltransferase esterifies an acyl-group to the sn-1 position of sn-glycerol 3-phosphate to form 1-acyl-sn-glycerol 3-phosphate (lysophosphatidic acid or LPA). The next three steps are localized to the endoplasmic reticulum membrane. The enzyme 1-acyl-sn-glycerol-3-phosphate acyltransferase converts LPA into phosphatidic acid (1,2-diacyl-sn-glycerol 3-phosphate) by esterifying an acyl-group to the sn-2 position of the glycerol backbone. Next, magnesium-dependent phosphatidate phosphatase catalyzes the conversion of phosphatidic acid into diacylglycerol. Last, the enzyme diacylglycerol O-acyltransferase synthesizes triacylglycerol from diacylglycerol and a fatty acyl-CoA.